EMBL GEMs Bartonella quintana str Toulouse: Anaplerotic Reactions
Organism: Bartonella quintana str Toulouse
3 reactions and 4 genes.
The model file names no subsystems; reactions are grouped by the subsystem or pathway that their identifiers have in BiGG, VMH, KEGG or MetaCyc, so a group may be only a fragment of its pathway.

reaction | equation | compartment | EC | gene rule | PMID
Malic enzyme (NADP) | L-Malate + NADP+ => CO2 + NADPH + Pyruvate | cytosol | 1.1.1.40 | WP_011178925.1 or WP_011179301.1 | -
Inorganic diphosphatase | H2O + Diphosphate => H+ + 2 Phosphate | cytosol | 3.6.1.1 | WP_011178977.1 or WP_011179493.1 | -
Inorganic triphosphatase | H2O + Inorganic triphosphate => H+ + Phosphate + Diphosphate | cytosol | 3.6.1.25 | WP_011179493.1 | -